Thiamine metabolism in Clostridium botulinum Ba4 str. 657
Subsystem of 515621.3 (emmamglass/PATHGENN), a genome-scale metabolic model of Clostridium botulinum Ba4 str. 657. It holds 10 reactions and 13 genes.
The model file names no subsystems; reactions are grouped by the subsystem or pathway that their identifiers have in BiGG, VMH, KEGG or MetaCyc, so a group may be only a fragment of its pathway.
The model names genes by KEGG entries, such as cby:CLM_0533. These are probably homologs, not this organism's own genes.

1. Hydroxymethylpyrimidine Kinase (Phosphorylating), EC 2.7.1.49
   Toxopyrimidine + ATP <=> ADP + H+ + 4-Amino-5-phosphomethyl-2-methylpyrimidine  (cytosol)
   Genes: cby:CLM_0533 or cbb:CLD_3793

2. Hydroxymethylpyrimidine Phosphokinase, EC 2.7.4.7
   4-Amino-5-phosphomethyl-2-methylpyrimidine + ATP <=> 4-Amino-2-methyl-5-diphosphomethylpyrimidine + ADP  (cytosol)
   Genes: cby:CLM_0533 or cbb:CLD_3793

3. Tmp-Ppase, EC 2.5.1.3
   H+ + 4-Methyl-5--2-phosphoethyl-thiazole + 4-Amino-2-methyl-5-diphosphomethylpyrimidine <=> PPi + Thiamine phosphate  (cytosol)
   Genes: cbi:CLJ_B0521

4. Thiamin Diphosphate Phosphohydrolase, EC 3.6.1.15
   H2O + TPP <=> Thiamine phosphate + Phosphate + H+  (cytosol)
   Genes: cbi:CLJ_B3148 or cbi:CLJ_B2733 or psuu:Psuf_007680

5. ATP:thiamin-phosphate phosphotransferase, EC 2.7.4.16
   ATP + Thiamine phosphate => ADP + TPP  (cytosol)
   Genes: thm:CL1_0270

6. Thiamine Pyrophosphokinase, EC 2.7.6.2
   Thiamin + ATP <=> TPP + AMP + H+  (cytosol)
   Genes: cbi:CLJ_B2731

7. Rxnqt-4191.D, EC 3.1.3.-, 3.1.3.100, 3.1.3.2
   H2O + Thiamine phosphate => Phosphate + H+ + Thiamin  (cytosol)
   Genes: cbi:CLJ_B2733 or psuu:Psuf_007680

8. Thiaminase I, EC 2.5.1.2
   Pyridine + Thiamin <=> Heteropyrithiamine + 4-Methyl-5--2-hydroxyethyl-thiazole  (cytosol)
   Genes: cbi:CLJ_B0819

9. Hydroxyethylthiazole Kinase, EC 2.7.1.50
   4-Methyl-5--2-hydroxyethyl-thiazole + ATP <=> 4-Methyl-5--2-phosphoethyl-thiazole + ADP + H+  (cytosol)
   Genes: mby:MSBRM_1170 or cbi:CLJ_B0522 or cbi:CLJ_B2463

10. 1-Deoxy-D-Xylulose-5-Phosphate Synthase, EC 2.2.1.7
   Pyruvate + H+ + Glyceraldehyde3-phosphate => CO2 + 1-deoxy-D-xylulose5-phosphate  (cytosol)
   Genes: cbi:CLJ_B2068

Genes: cbi:CLJ_B2731, cby:CLM_0533, cbb:CLD_3793, mby:MSBRM_1170, cbi:CLJ_B0522, cbi:CLJ_B2463, cbi:CLJ_B3148, cbi:CLJ_B2733, psuu:Psuf_007680, cbi:CLJ_B0819, cbi:CLJ_B0521, thm:CL1_0270, cbi:CLJ_B2068